One subsystem of Path2Models BMID000000140499, a genome-scale metabolic model of Bacillus cereus (strain AH820): 6 reactions and 21 genes.
The model assigns no subsystems; reactions are grouped by the KEGG pathway of their KEGG reaction, so a group may be only a fragment of its pathway. Arrows are two-way because the pipeline did not curate directions.

- (6R)-5,10-methylenetetrahydrofolate + H2O + glycine ⇌ L-serine + (6S)-5,6,7,8-tetrahydrofolate in the intracellular. 5,10-Methylenetetrahydrofolate:glycine hydroxymethyltransferase (EC 2.1.2.1), encoded by BCAH820_5407 or BCAH820_4247 or MetaCyc_GHSL_5422_MONOMER. KEGG R00945.
- formamide + H2O ⇌ NH4(+) + formate in the intracellular. Formamide amidohydrolase (EC 3.5.1.49), encoded by BCAH820_3954 or MetaCyc_GHSL_2626_MONOMER or MetaCyc_GHSL_3967_MONOMER. KEGG R00524.
- H(+) + diphosphate(3-) + AMP + L-asparagine zwitterion ⇌ NH4(+) + ATP + L-aspartate(1-) in the intracellular. L-aspartate:ammonia ligase (AMP-forming) (EC 6.3.1.1, 6.3.5.4), encoded by BCAH820_1853 or BCAH820_1234 or BCAH820_1590 or BCAH820_1801 or BCAH820_1802 or BCAH820_2276 or BCAH820_3136 or MetaCyc_GHSL_1815_MONOMER or MetaCyc_GHSL_1816_MONOMER or MetaCyc_GHSL_1867_MONOMER or MetaCyc_GHSL_1245_MONOMER or MetaCyc_GHSL_2289_MONOMER. KEGG R00483.
- NH4(+) + L-aspartate(1-) ⇌ L-asparagine zwitterion + H2O in the intracellular. L-Asparagine amidohydrolase (EC 3.5.1.1, 3.5.1.38, 3.5.5.4), encoded by BCAH820_1590 or BCAH820_3136 or BCAH820_1234 or BCAH820_1801 or BCAH820_1802 or BCAH820_1853 or BCAH820_2276 or MetaCyc_GHSL_1601_MONOMER or MetaCyc_GHSL_3149_MONOMER. KEGG R00485.
- H2O + linamarin ⇌ beta-D-glucose + 2-hydroxy-2-methylpropanenitrile in the intracellular. RXN-5341.c (EC 3.2.1.21), encoded by MetaCyc_GHSL_3057_MONOMER. KEGG R10040.
- beta-D-glucose + (2R)-2-hydroxy-2-methylbutanenitrile ⇌ lotaustralin + H2O in the intracellular. RXN-9674.c (EC 3.2.1.21), encoded by MetaCyc_GHSL_3057_MONOMER. KEGG R10039.

Genes: BCAH820_1853, BCAH820_1234, BCAH820_1590, BCAH820_1801, BCAH820_1802, BCAH820_2276, BCAH820_3136, MetaCyc_GHSL_1815_MONOMER, MetaCyc_GHSL_1816_MONOMER, MetaCyc_GHSL_1867_MONOMER, MetaCyc_GHSL_1245_MONOMER, MetaCyc_GHSL_2289_MONOMER, MetaCyc_GHSL_1601_MONOMER, MetaCyc_GHSL_3149_MONOMER, BCAH820_5407, BCAH820_4247, MetaCyc_GHSL_5422_MONOMER, BCAH820_3954, MetaCyc_GHSL_2626_MONOMER, MetaCyc_GHSL_3967_MONOMER, MetaCyc_GHSL_3057_MONOMER

Subsystem: Cyanoamino acid metabolism